AGORA2 Staphylococcus aureus subsp aureus 06BA18369: Urea cycle
Organism: Staphylococcus aureus subsp aureus 06BA18369
6 reactions and 7 genes.

1. N-acetylglutamate synthase (ACGS), EC 2.3.1.1
   Acetyl-CoA + L-glutamate → N-acetyl-L-glutamate(2-) + Coenzyme A + proton  (cytosol)
   Genes: 1216363.3.225_19_1.peg or 1216363.3.225_19_1.peg
   MetaNetX MNXR30582

2. Acetylornithine deacetylase, reversible (ACODAr), EC 3.5.1.14, 3.5.1.16
   N(2)-acetyl-L-ornithine + Water ⇌ Acetate + Ornithine  (cytosol)
   Genes: 1216363.3.227.peg or 1216363.3.943.peg
   MetaNetX MNXR30607

3. ornithine carbamoyltransferase (OCBT), EC 2.1.3.3
   Carbamoyl phosphate + Ornithine ⇌ L-citrulline + proton + hydrogenphosphate  (cytosol)
   Genes: 1216363.3.1171_21.peg or 1216363.3.4_21.peg
   MetaNetX MNXR51003

4. N-acetyl-g-glutamyl-phosphate reductase (AGPR), EC 1.2.1.38
   2-acetamido-5-oxopentanoate + Nicotinamide adenine dinucleotide phosphate + hydrogenphosphate ⇌ N-acetyl-L-gamma-glutamyl phosphate(3-) + proton + Nicotinamide adenine dinucleotide phosphate - reduced  (cytosol)
   Genes: 1216363.3.224.peg
   MetaNetX MNXR571

5. Arginase (ARGN), EC 3.5.3.1
   L-arginine + Water → Ornithine + Urea  (cytosol)
   Genes: B318_RS0111750
   Rhea 20572; KEGG R00551; MetaNetX MNXR95945

6. Spermidine Synthase (SPMS), EC 2.5.1.16
   S-Adenosylmethioninamine + Putrescine → 5-Methylthioadenosine + proton + Spermidine  (cytosol)
   KEGG R01920; MetaNetX MNXR95860

Genes: 1216363.3.225_19_1.peg, 1216363.3.227.peg, 1216363.3.943.peg, 1216363.3.224.peg, B318_RS0111750, 1216363.3.1171_21.peg, 1216363.3.4_21.peg